SRR9206226.asm1 (Gibbons-Lab/2021_microbiome_course_data): Inorganic Ion Transport and Metabolism
Organism: an organism or community that the file does not name
48 reactions and 45 genes.
The model file names no subsystems; reactions are grouped by the subsystem or pathway that their identifiers have in BiGG, VMH, KEGG or MetaCyc, so a group may be only a fragment of its pathway.

reaction | equation | compartment | EC | gene rule | PMID
Calcium / sodium antiporter (1:1) | Calcium [cytosol] + Sodium [periplasm] <=> Calcium [periplasm] + Sodium [cytosol] | several | - | - | -
FMNH2-dependent monooxygenase (methanesulfonate) | Reduced FMN + Methanesulfonate + O2 => Formaldehyde + FMN C17H19N4O9P + H2O + H+ + Sulfite | cytosol | 1.14.14.34, 1.14.14.5 | - | -
Iron (II) transport via ABC system (periplasm) | ATP [cytosol] + Fe2+ [periplasm] + H2O [cytosol] => ADP [cytosol] + Fe2+ [cytosol] + H+ [cytosol] + Phosphate [cytosol] | several | - | k141_12_50 or (k141_27_26 and k141_27_27) | -
Iron (+2) transport in via permease (no H+) | Fe2+ [periplasm] => Fe2+ [cytosol] | several | - | k141_38_240 | -
Iron transport from ferric-dicitrate via ABC system (periplasm) | ATP [cytosol] + Fe(III)dicitrate [periplasm] + H2O [cytosol] => ADP [cytosol] + 2 Citrate [cytosol] + Iron (Fe3+) [cytosol] + H+ [cytosol] + Phosphate [cytosol] | several | - | k141_14_145 or k141_5_37 or (k141_14_145 and k141_14_147) | -
Fe-enterobactin transport via ABC system (periplasm) | ATP [cytosol] + Fe-enterobactin [periplasm] + H2O [cytosol] => ADP [cytosol] + Fe-enterobactin [cytosol] + H+ [cytosol] + Phosphate [cytosol] | several | 3.6.3.34 | k141_14_145 or k141_27_26 | -
Fe-enterobactin reduction (Fe(III)-unloading) | 2 Fe-enterobactin + Reduced riboflavin => 2 Enterochelin + 2 Fe2+ + 2 H+ + Riboflavin C17H20N4O6 | cytosol | - | - | -
Enterochelin transport (secretion periplasm) | Enterochelin [periplasm] + H+ [periplasm] => Enterochelin [extracellular space] + H+ [cytosol] | several | - | - | -
Ferroxidase | 4 Fe2+ + 4 H+ + O2 => 4 Iron (Fe3+) + 2 H2O | periplasm | 1.16.3.1 | - | -
Mercury (Hg+2) ABC transporter (periplasm) | ATP [cytosol] + H2O [cytosol] + Mercury charged 2 [cytosol] => ADP [cytosol] + H+ [cytosol] + Mercury charged 2 [periplasm] + Phosphate [cytosol] | several | - | k141_12_57 | -
Magnesium (+2) transport in via diffusion | Magnesium [periplasm] => Magnesium [cytosol] | several | - | k141_5_64 | -
Magnesium (Mg+2) ABC transporter (ubtake, periplasm) | ATP [cytosol] + H2O [cytosol] + Magnesium [periplasm] => ADP [cytosol] + H+ [cytosol] + Magnesium [cytosol] + Phosphate [cytosol] | several | 3.6.3.2 | k141_44_40 | -
Manganese transport in via permease (no H+) | Manganese [periplasm] => Manganese [cytosol] | several | - | k141_38_240 | -
Manganese Mn2 transport via ABC system periplasm | ATP [cytosol] + H2O [cytosol] + Manganese [periplasm] => ADP [cytosol] + H+ [cytosol] + Manganese [cytosol] + Phosphate [cytosol] | several | 3.6.3.35 | k141_47_55 or (k141_27_24 and k141_27_26) or (k141_27_26 and k141_27_27) | -
Sodium transport out via proton antiport (cytoplasm to periplasm) | H+ [periplasm] + Sodium [cytosol] => H+ [cytosol] + Sodium [periplasm] | several | - | k141_10_38 or k141_9_139 | -
Ammonia reversible transport (periplasm) | Ammonium [periplasm] <=> Ammonium [cytosol] | several | - | none (spontaneous) | -
O2 transport via diffusion (periplasm) | O2 [periplasm] <=> O2 [cytosol] | several | - | none (spontaneous) | -
Phosphate transport via ABC system (uptake, periplasm) | ATP [cytosol] + H2O [cytosol] + Phosphate [periplasm] => ADP [cytosol] + H+ [cytosol] + 2 Phosphate [cytosol] | several | 3.6.3.27 | (k141_18_69 and k141_18_72) or (k141_18_72 and k141_18_73) or (k141_18_69 and k141_18_71 and k141_18_72) or (k141_18_71 and k141_18_72 and k141_18_73) or (k141_18_70 and k141_18_71 and k141_18_72 and k141_18_73) | -
Salmochelin S4 Fe III transport via ABC system periplasm | ATP [cytosol] + H2O [cytosol] + Salmochelin-S4-Fe-III [periplasm] => ADP [cytosol] + H+ [cytosol] + Phosphate [cytosol] + Salmochelin-S4-Fe-III [cytosol] | several | - | k141_14_145 or k141_27_26 | -
Salmochelin S4 Fe III reduction Fe III unloading | Reduced riboflavin + 2 Salmochelin-S4-Fe-III => 2 Fe2+ + 4 H+ + Riboflavin C17H20N4O6 + 2 Salmochelin-S4 | cytosol | - | - | -
Salmochelin S4 transport secretion periplasm | H+ [periplasm] + Salmochelin-S4 [periplasm] => H+ [cytosol] + Salmochelin-S4 [extracellular space] | several | - | - | -
Selenite transport via diffusion, cytosol | Selenite [extracellular space] <=> Selenite [cytosol] | several | - | - | -
Selenatenate transport via ABC system (periplasm) | ATP [cytosol] + H2O [cytosol] + Selenate [periplasm] => ADP [cytosol] + H+ [cytosol] + Phosphate [cytosol] + Selenate [cytosol] | several | - | k141_18_80 or k141_21_187 or k141_27_177 | -
SELt | Selenate [extracellular space] <=> Selenate [cytosol] | several | - | - | -
Selenate transport via proton symport (periplasm) | 2 H+ [periplasm] + Selenate [periplasm] => 2 H+ [cytosol] + Selenate [cytosol] | several | - | k141_27_177 or k141_47_26 | -
Selenite ABC transporter (periplasm) | ATP [cytosol] + H2O [cytosol] + Selenite [periplasm] => ADP [cytosol] + H+ [cytosol] + Phosphate [cytosol] + Selenite [cytosol] | several | - | k141_27_177 | -
Selenite transport via proton symport (periplasm) | H+ [periplasm] + Selenite [periplasm] => H+ [cytosol] + Selenite [cytosol] | several | - | k141_27_177 or k141_47_26 | -
Sulfate transport in via proton symport (periplasm to cytoplasm) | H+ [periplasm] + Sulfate [periplasm] => H+ [cytosol] + Sulfate [cytosol] | several | - | k141_6_85 | -
Sulfate transport via ABC system (periplasm) | ATP [cytosol] + H2O [cytosol] + Sulfate [periplasm] => ADP [cytosol] + H+ [cytosol] + Phosphate [cytosol] + Sulfate [cytosol] | several | 3.6.3.25 | k141_27_177 or k141_38_271 or k141_47_26 | -
Thiosulfate transport via ABC system (periplasm) | ATP [cytosol] + H2O [cytosol] + Thiosulfate [periplasm] => ADP [cytosol] + H+ [cytosol] + Phosphate [cytosol] + Thiosulfate [cytosol] | several | 3.6.3.25 | k141_27_177 or k141_38_271 or k141_47_26 | -
Cadmium (Cd+2) ABC transporter (periplasm) | ATP [cytosol] + Cadmium [cytosol] + H2O [cytosol] => ADP [cytosol] + Cadmium [periplasm] + H+ [cytosol] + Phosphate [cytosol] | several | 3.6.3.3, 3.6.3.46 | k141_12_57 | -
Cadmium (+2) transport in via permease (no H+) | Cadmium [periplasm] => Cadmium [cytosol] | several | - | k141_38_240 | -
Chloride transport out via proton antiport (2:1) (periplasm) | 2 Chloride [cytosol] + H+ [periplasm] => 2 Chloride [periplasm] + H+ [cytosol] | several | - | k141_14_261 | -
Chloride ion transport in via diffusion (periplasm) | Chloride [periplasm] => Chloride [cytosol] | several | - | k141_14_261 | -
Cobalt (Co+2) ABC transporter (periplasm) | ATP [cytosol] + Co2+ [cytosol] + H2O [cytosol] => ADP [cytosol] + Co2+ [periplasm] + H+ [cytosol] + Phosphate [cytosol] | several | - | k141_12_57 or k141_5_58 | -
Cobalt transport in via permease (no H+) | Co2+ [periplasm] => Co2+ [cytosol] | several | - | k141_38_240 or k141_5_64 | -
Cobalt II transport via ABC system periplasm I | ATP [cytosol] + Co2+ [periplasm] + H2O [cytosol] => ADP [cytosol] + Co2+ [cytosol] + H+ [cytosol] + Phosphate [cytosol] | several | - | k141_5_58 | -
Copper (Cu+2) ABC transporter (periplasm) | ATP [cytosol] + Copper [cytosol] + H2O [cytosol] => ADP [cytosol] + Copper [periplasm] + H+ [cytosol] + Phosphate [cytosol] | several | 3.6.3.4 | k141_12_57 or k141_6_41 | -
Copper transport in via permease (no H+) | Copper [periplasm] => Copper [cytosol] | several | - | k141_38_240 | -
Potassium ABC transporter (periplasm) | ATP [cytosol] + H2O [cytosol] + Potassium [periplasm] => ADP [cytosol] + H+ [cytosol] + Potassium [cytosol] + Phosphate [cytosol] | several | 3.6.3.10, 3.6.3.12 | (k141_9_259 and k141_9_260) or (k141_5_10 and k141_9_259 and k141_9_260) or (k141_9_259 and k141_9_260 and k141_9_261) or (k141_5_8 and k141_5_9 and k141_9_256 and k141_9_261) | -
Potassium transport out via proton antiport (periplasm) | H+ [periplasm] + Potassium [cytosol] => H+ [cytosol] + Potassium [periplasm] | several | - | k141_10_6 or k141_38_117 or k141_9_139 | -
Potassium transport in via proton symport (periplasm) | H+ [periplasm] + Potassium [periplasm] => H+ [cytosol] + Potassium [cytosol] | several | - | k141_44_57 or k141_9_236 | -
Nickle (Ni+2) ABC transporter (periplasm) | ATP [cytosol] + H2O [cytosol] + Nickel [cytosol] => ADP [cytosol] + H+ [cytosol] + Nickel [periplasm] + Phosphate [cytosol] | several | 3.6.3.24 | k141_12_57 | -
Nickel (+2) transport in via permease (no H+) | Nickel [periplasm] => Nickel [cytosol] | several | - | k141_5_64 | -
Nickel transport via ABC system (uptake, periplasm) | ATP [cytosol] + H2O [cytosol] + Nickel [periplasm] => ADP [cytosol] + H+ [cytosol] + Nickel [cytosol] + Phosphate [cytosol] | several | 3.6.3.24 | k141_27_160 or k141_5_58 or (k141_38_38 and k141_5_58) or (k141_5_58 and k141_5_59 and k141_5_60) | -
Zinc (Zn+2) ABC transporter, efflux (periplasm) | ATP [cytosol] + H2O [cytosol] + Zinc [cytosol] => ADP [cytosol] + H+ [cytosol] + Phosphate [cytosol] + Zinc [periplasm] | several | 3.6.3.5 | k141_12_57 | -
Zinc transport in via permease (no H+) | Zinc [periplasm] => Zinc [cytosol] | several | - | k141_38_240 | -
Zinc (Zn+2) transport via ABC system (periplasm) | ATP [cytosol] + H2O [cytosol] + Zinc [periplasm] => ADP [cytosol] + H+ [cytosol] + Phosphate [cytosol] + Zinc [cytosol] | several | 3.6.3.5 | k141_27_26 or k141_42_28 or k141_47_26 or k141_47_55 or k141_5_37 or (k141_27_27 and k141_5_27) | -

Genes: k141_12_57, k141_38_240, k141_14_261, k141_5_58, k141_5_64, k141_6_41, k141_12_50, k141_27_26, k141_27_27, k141_14_145, k141_5_37, k141_14_147, k141_9_259, k141_9_260, k141_5_10, k141_9_261, k141_5_8, k141_5_9, k141_9_256, k141_44_57, k141_9_236, k141_10_6, k141_38_117, k141_9_139, k141_44_40, k141_47_55, k141_27_24, k141_10_38, k141_27_160, k141_38_38, k141_5_59, k141_5_60, k141_18_69, k141_18_72, k141_18_73, k141_18_71, k141_18_70, k141_18_80, k141_21_187, k141_27_177, k141_47_26, k141_6_85, k141_38_271, k141_42_28, k141_5_27